Nitrogen metabolism in an organism or community that the file does not name
Subsystem of P2_D9 (Mvgnu/glyclact), a genome-scale metabolic model of an organism or community that the file does not name. It holds 10 reactions and 7 genes.
The model file names no subsystems; reactions are grouped by the subsystem or pathway that their identifiers have in BiGG, VMH, KEGG or MetaCyc, so a group may be only a fragment of its pathway.

- Allantoin + H2O => Allantoate + H+ in the cytosol. Allantoinase (EC 3.5.2.5), encoded by EIOIGFPH_02295.
- Allantoate + H2O + 2 H+ => CO2 + Ammonium + S-ureidoglycine in the cytosol. Allantoate amidinohydrolase, encoded by EIOIGFPH_04364.
- H2O + S-ureidoglycine => Ammonium + (-)-Ureidoglycolate in the cytosol. Ureidoglycine aminohydrolase, no gene assigned.
- H2O + 2 H+ + (-)-Ureidoglycolate => CO2 + Glyoxylate + 2 Ammonium in the cytosol. Ureidoglycolate hydrolase (EC 3.5.1.116, 3.5.3.19), encoded by EIOIGFPH_04363.
- Menaquinol 8 [cytosol] + Nitrate [periplasm] => H2O [periplasm] + Menaquinone 8 [cytosol] + Nitrite [periplasm]. Nitrate reductase (Menaquinol-8) (periplasm) (EC 1.7.99.4), no gene assigned.
- NADH + 2 Nitric oxide + 2 O2 => H+ + NAD+ + 2 Nitrate in the cytosol. Nitric oxide dioxygenase (EC 1.14.12.17), encoded by EIOIGFPH_02230.
- NADPH + 2 Nitric oxide + 2 O2 => H+ + NADP+ + 2 Nitrate in the cytosol. Nitric oxide dioxygenase (EC 1.14.12.17), encoded by EIOIGFPH_02230.
- 5 H+ + 3 NADPH + Nitrite => 2 H2O + 3 NADP+ + Ammonium in the cytosol. Nitrite Reductase (NADPH) (EC 1.7.1.4), encoded by EIOIGFPH_04218.
- ATP + Bicarbonate + Urea <=> ADP + Allophanate + H+ + Phosphate in the cytosol. Urea carboxylase (EC 6.3.4.6), encoded by EIOIGFPH_00588.
- Allophanate + H2O + 3 H+ => 2 CO2 + 2 Ammonium in the cytosol. Allophanate hydrolase (EC 3.5.1.54), encoded by EIOIGFPH_00587 or (EIOIGFPH_00587 and EIOIGFPH_00588).

Genes: EIOIGFPH_04364, EIOIGFPH_02295, EIOIGFPH_00587, EIOIGFPH_00588, EIOIGFPH_02230, EIOIGFPH_04218, EIOIGFPH_04363